EMBL GEMs Rickettsiella grylli: Exchange and demand reactions
Organism: Rickettsiella grylli
84 reactions.

Boundary reactions, extracellular space, both ways: D-Glucose; H2O; H+; 2-Phosphoglycolate; L-Leucine; L-alanine-D-glutamate-meso-2,6-diaminoheptanedioate; 4-Hydroxybenzoate; Chloride; 4-Aminobutanoate; Acetaldehyde; Acetate; Phosphate; Inosine; Ammonium; Agmatine; Aminoimidazole-riboside; D-Alanyl-D-alanine; L-Glutamine; L-Threonine; L-Arginine; Cys-Gly; Fe3+; L-Lysine; Ornithine; L-Phenylalanine; Potassium; L-Proline; Beta-Alanine; Benzoate; Calcium; Chorismate; Citrate; Magnesium; Mn2+; Co2+; Zinc; Formate; Cold adapted KDO(2)-lipid (A); CO2; Cu2+; O2; L-Glutamate; Decanoate (n-C10:0); 2-Dehydro-3-deoxy-D-gluconate; D-Serine; D-Galacturonate; Ethanolamine; Fe2+; Folate; Sn-Glycero-3-phosphoethanolamine; Glycerophosphoglycerol; D-Galactose; D-Gluconate; D-Glucuronate; Glycolate; Glycerol; 4-Amino-4-deoxy-L-arabinose modified core oligosaccharide lipid A (G. metallireducens, variant 1); Hydrogen sulfide; L-Histidine; Hexanoate (n-C6:0); L-Isoleucine; Myo-Inositol; KDO(2)-lipid IV(A); KDO(2)-lipid (A); NMN; Nitrite; Octanoate (n-C8:0); L-Prolinylglycine; Putrescine; Pyridoxamine; Sulfate; L-Tryptophan; L-Tyrosine; L-Valine; Spermidine; Urea; Sulfur; Thiamin; Xanthosine.

Boundary reactions, cytosol, leaves the system: 2-Octaprenyl-6-hydroxyphenol; 4-Hydroxy-benzyl alcohol; 5'-deoxyribose; Heme O; Lipoate (protein bound).